Membrane Lipid Metabolism in Ralstonia pseudosolanacearum GMI1000
Subsystem of Draft network from ecol st, a genome-scale metabolic model of Ralstonia pseudosolanacearum GMI1000. It holds 33 reactions and 12 genes.
The model file names no subsystems; reactions are grouped by the subsystem or pathway that their identifiers have in BiGG, VMH, KEGG or MetaCyc, so a group may be only a fragment of its pathway.

reaction | equation | compartment | EC | gene rule | PMID
HACD1: 3-hydroxyacyl-CoA dehydrogenase (acetoacetyl-CoA) | Nicotinamide adenine dinucleotide - reduced + Acetoacetyl-CoA + H+ ⇌ Nicotinamide adenine dinucleotide + (S)-3-Hydroxybutanoyl-CoA | cytosol | 1.1.1.35 | (no_ortholog) or (RSc1759) | -
ECOAH1: 3-hydroxyacyl-CoA dehydratase (3-hydroxybutanoyl-CoA) | (S)-3-Hydroxybutanoyl-CoA ⇌ H2O + Crotonoyl-CoA | cytosol | 4.2.1.17 | (no_ortholog) or (RSc1759) | -
ACOAD1f: acyl-CoA dehydrogenase (butanoyl-CoA) | Flavin adenine dinucleotide oxidized + Butanoyl-CoA ⇌ Crotonoyl-CoA + Flavin adenine dinucleotide reduced | cytosol | 1.3.99.2 | RSc0537 | -
HACD2: 3-hydroxyacyl-CoA dehydrogenase (3-oxohexanoyl-CoA) | H+ + 3-Oxohexanoyl-CoA + Nicotinamide adenine dinucleotide - reduced ⇌ (S)-3-Hydroxyhexanoyl-CoA + Nicotinamide adenine dinucleotide | cytosol | 1.1.1.35 | (no_ortholog) or (RSc1759) | -
ECOAH2: 3-hydroxyacyl-CoA dehydratase (3-hydroxyhexanoyl-CoA) | (S)-3-Hydroxyhexanoyl-CoA ⇌ trans-Hex-2-enoyl-CoA + H2O | cytosol | 4.2.1.17 | (no_ortholog) or (RSc1759) | -
ACOAD2f: acyl-CoA dehydrogenase (hexanoyl-CoA) | Flavin adenine dinucleotide oxidized + Hexanoyl-CoA (n-C6:0CoA) ⇌ Flavin adenine dinucleotide reduced + trans-Hex-2-enoyl-CoA | cytosol | 1.3.99.3 | RSc0537 | -
HACD5: 3-hydroxyacyl-CoA dehydrogenase (3-oxododecanoyl-CoA) | H+ + Nicotinamide adenine dinucleotide - reduced + 3-Oxododecanoyl-CoA ⇌ Nicotinamide adenine dinucleotide + (S)-3-Hydroxydodecanoyl-CoA | cytosol | 1.1.1.35 | (no_ortholog) or (RSc1759) | -
ECOAH5: 3-hydroxyacyl-CoA dehydratase (3-hydroxydodecanoyl-CoA) | (S)-3-Hydroxydodecanoyl-CoA ⇌ trans-Dodec-2-enoyl-CoA + H2O | cytosol | 4.2.1.17 | (no_ortholog) or (RSc1759) | -
ACOAD5f: acyl-CoA dehydrogenase (dodecanoyl-CoA) | Flavin adenine dinucleotide oxidized + Dodecanoyl-CoA (n-C12:0CoA) ⇌ trans-Dodec-2-enoyl-CoA + Flavin adenine dinucleotide reduced | cytosol | 1.3.99.3 | RSc0537 | -
HACD6: 3-hydroxyacyl-CoA dehydrogenase (3-oxotetradecanoyl-CoA) | 3-Oxotetradecanoyl-CoA + H+ + Nicotinamide adenine dinucleotide - reduced ⇌ (S)-3-Hydroxytetradecanoyl-CoA + Nicotinamide adenine dinucleotide | cytosol | 1.1.1.35 | (no_ortholog) or (RSc1759) | -
ECOAH6: 3-hydroxyacyl-CoA dehydratase (3-hydroxytetradecanoyl-CoA) | (S)-3-Hydroxytetradecanoyl-CoA ⇌ H2O + trans-Tetradec-2-enoyl-CoA | cytosol | 4.2.1.17 | (no_ortholog) or (RSc1759) | -
TDECOAI: 3-cis-2-trans-enoyl-CoA isomerase | Tetradecenoyl-CoA (n-C14:1CoA) ⇌ trans-Tetradec-2-enoyl-CoA | cytosol | 5.3.3.8 | RSc1759 | -
ACOAD6f: acyl-CoA dehydrogenase (tetradecanoyl-CoA) | Flavin adenine dinucleotide oxidized + Tetradecanoyl-CoA (n-C14:0CoA) ⇌ Flavin adenine dinucleotide reduced + trans-Tetradec-2-enoyl-CoA | cytosol | 1.3.99.3 | RSc0537 | -
HACD3: 3-hydroxyacyl-CoA dehydrogenase (3-oxooctanoyl-CoA) | Nicotinamide adenine dinucleotide - reduced + 3-Oxooctanoyl-CoA + H+ ⇌ Nicotinamide adenine dinucleotide + (S)-3-Hydroxyoctanoyl-CoA | cytosol | 1.1.1.35 | (no_ortholog) or (RSc1759) | -
ECOAH3: 3-hydroxyacyl-CoA dehydratase (3-hydroxyoctanoyl-CoA) | (S)-3-Hydroxyoctanoyl-CoA ⇌ H2O + trans-Oct-2-enoyl-CoA | cytosol | 4.2.1.17 | (no_ortholog) or (RSc1759) | -
ACOAD3f: acyl-CoA dehydrogenase (octanoyl-CoA) | Octanoyl-CoA (n-C8:0CoA) + Flavin adenine dinucleotide oxidized ⇌ trans-Oct-2-enoyl-CoA + Flavin adenine dinucleotide reduced | cytosol | 1.3.99.3 | RSc0537 | -
HACD4: 3-hydroxyacyl-CoA dehydrogenase (3-oxodecanoyl-CoA) | Nicotinamide adenine dinucleotide - reduced + 3-Oxodecanoyl-CoA + H+ ⇌ (S)-3-Hydroxydecanoyl-CoA + Nicotinamide adenine dinucleotide | cytosol | 1.1.1.35 | (no_ortholog) or (RSc1759) | -
ECOAH4: 3-hydroxyacyl-CoA dehydratase (3-hydroxydecanoyl-CoA) | (S)-3-Hydroxydecanoyl-CoA ⇌ trans-Dec-2-enoyl-CoA + H2O | cytosol | 4.2.1.17 | (no_ortholog) or (RSc1759) | -
ACOAD4f: acyl-CoA dehydrogenase (decanoyl-CoA) | Decanoyl-CoA (n-C10:0CoA) + Flavin adenine dinucleotide oxidized ⇌ trans-Dec-2-enoyl-CoA + Flavin adenine dinucleotide reduced | cytosol | 1.3.99.3 | RSc0537 | -
HACD7: 3-hydroxyacyl-CoA dehydrogenase (3-oxohexadecanoyl-CoA) | 3-Oxohexadecanoyl-CoA + Nicotinamide adenine dinucleotide - reduced + H+ ⇌ Nicotinamide adenine dinucleotide + (S)-3-Hydroxyhexadecanoyl-CoA | cytosol | 1.1.1.35 | (no_ortholog) or (RSc1759) | -
ECOAH7: 3-hydroxyacyl-CoA dehydratase (3-hydroxyhexadecanoyl-CoA) | (S)-3-Hydroxyhexadecanoyl-CoA ⇌ trans-Hexadec-2-enoyl-CoA + H2O | cytosol | 4.2.1.17 | (no_ortholog) or (RSc1759) | -
HDCOAI: 3-cis-2-trans-enoyl-CoA isomerase | Hexadecenoyl-CoA (n-C16:1CoA) ⇌ trans-Hexadec-2-enoyl-CoA | cytosol | 5.3.3.8 | RSc1759 | -
ACOAD7f: acyl-CoA dehydrogenase (hexadecanoyl-CoA) | Palmitoyl-CoA (n-C16:0CoA) + Flavin adenine dinucleotide oxidized ⇌ trans-Hexadec-2-enoyl-CoA + Flavin adenine dinucleotide reduced | cytosol | 1.3.99.3 | RSc0537 | -
ACOAD8f: acyl-CoA dehydrogenase (octadecanoyl-CoA) | Flavin adenine dinucleotide oxidized + Stearoyl-CoA (n-C18:0CoA) ⇌ trans-Octadec-2-enoyl-CoA + Flavin adenine dinucleotide reduced | cytosol | 1.3.99.3 | RSc0537 | -
ODECOAI: 3-cis-2-trans-enoyl-CoA isomerase | Octadecenoyl-CoA (n-C18:1CoA) ⇌ trans-Octadec-2-enoyl-CoA | cytosol | 5.3.3.8 | RSc1759 | -
ECOAH8: 3-hydroxyacyl-CoA dehydratase (3-hydroxyoctadecanoyl-CoA) | (S)-3-Hydroxyoctadecanoyl-CoA ⇌ H2O + trans-Octadec-2-enoyl-CoA | cytosol | 4.2.1.17 | (no_ortholog) or (RSc1759) | -
HACD8i: 3-hydroxyacyl-CoA dehydrogenase (3-oxooctadecanoyl-CoA), peroxisomal | 3-Oxooctadecanoyl-CoA + Nicotinamide adenine dinucleotide - reduced + H+ ⇌ Nicotinamide adenine dinucleotide + (S)-3-Hydroxyoctadecanoyl-CoA | cytosol | 1.1.1.35 | (no_ortholog) or (RSc1759) | -
ACCOACr: acetyl-CoA carboxylase | Acetyl-CoA + Bicarbonate + ATP → Malonyl-CoA + Phosphate + ADP + H+ | cytosol | 6.4.1.2 | RSc2787 and RSc2786 and RSc1169 and RSc1980 | -
MCOATA: Malonyl-CoA-ACP transacylase | acyl carrier protein + Malonyl-CoA ⇌ Malonyl-[acyl-carrier protein] + Coenzyme A | cytosol | 2.3.1.39 | RSc1053 and RSc1051 | -
MACPD: Malonyl-ACP decarboxylase | Malonyl-[acyl-carrier protein] + H+ → Acetyl-ACP + CO2 | cytosol | 2.3.1, 4.1.1.87 | RSp0357 | -
ACOATA: Acetyl-CoA ACP transacylase | Acetyl-CoA + acyl carrier protein ⇌ Coenzyme A + Acetyl-ACP | cytosol | 2.3.1.38 | RSc1053 and RSc1050 | -
KAS14: beta-ketoacyl-ACP synthase | Malonyl-[acyl-carrier protein] + H+ + Acetyl-ACP → Acetoacetyl-ACP + CO2 + acyl carrier protein | cytosol | 2.3.1.41 | (RSc1054) or (RSp0357) | -
KAS15: beta-ketoacyl-ACP synthase (2) | Acetyl-CoA + Malonyl-[acyl-carrier protein] + H+ → Acetoacetyl-ACP + Coenzyme A + CO2 | cytosol | 2.3.1.180 | RSc1050 | -

Genes: no_ortholog, RSc1759, RSc0537, RSc1053, RSc1051, RSc1050, RSp0357, RSc1054, RSc2787, RSc2786, RSc1169, RSc1980